Cardiolipin Biosynthesis CL(18:4(6Z,9Z,12Z,15Z)/18:0/22:5(7Z,10Z,13Z,16Z,19Z)/22:6(4Z,7Z,10Z,13Z,16Z,19Z)) (SMP0219615)

Organism: Homo sapiens
Category: Metabolite Pathway / Metabolic

Description:
Cardiolipin (CL) is an important component of the inner mitochondrial membrane where it constitutes about 20% of the total lipid composition. It is essential for the optimal function of numerous enzymes that are involved in mitochondrial energy metabolism (Wikipedia). Cardiolipin biosynthesis occurs mainly in the mitochondria, but there also exists an alternative synthesis route for CDP-diacylglycerol that takes place in the endoplasmic reticulum. This second route may supplement this pathway. All membrane-localized enzymes are coloured dark green in the image. First, dihydroxyacetone phosphate (or glycerone phosphate) from glycolysis is used by the cytosolic enzyme glycerol-3-phosphate dehydrogenase [NAD(+)] to synthesize sn-glycerol 3-phosphate. Second, the mitochondrial outer membrane enzyme glycerol-3-phosphate acyltransferase esterifies an acyl-group to the sn-1 position of sn-glycerol 3-phosphate to form 1-acyl-sn-glycerol 3-phosphate (lysophosphatidic acid or LPA). Third, the enzyme 1-acyl-sn-glycerol-3-phosphate acyltransferase converts LPA into phosphatidic acid (PA or 1,2-diacyl-sn-glycerol 3-phosphate) by esterifying an acyl-group to the sn-2 position of the glycerol backbone. PA is then transferred to the inner mitochondrial membrane to continue cardiolipin synthesis. Fourth, magnesium-dependent phosphatidate cytidylyltransferase catalyzes the conversion of PA into CDP-diacylglycerol. Fifth, CDP-diacylglycerol--glycerol-3-phosphate 3-phosphatidyltransferase synthesizes phosphatidylglycerophosphate (PGP). Sixth, phosphatidylglycerophosphatase and protein-tyrosine phosphatase dephosphorylates PGP to form phosphatidylglycerol (PG). Last, cardiolipin synthase catalyzes the synthesis of cardiolipin by transferring a phosphatidyl group from a second CDP-diacylglycerol to PG. It requires a divalent metal cation cofactor.

Proteins:
Glycerol-3-phosphate dehydrogenase [NAD(+)], cytoplasmic (GPD1, P21695); 1-Acyl-sn-glycerol-3-phosphate acyltransferase epsilon (AGPAT5, Q9NUQ2); Phosphatidate cytidylyltransferase 2 (CDS2, O95674); CDP-diacylglycerol--glycerol-3-phosphate 3-phosphatidyltransferase, mitochondrial (PGS1, Q32NB8); Phosphatidylglycerophosphatase and protein-tyrosine phosphatase 1 (PTPMT1, Q8WUK0); Cardiolipin synthase (CRLS1, Q9UJA2); Glycerol-3-phosphate acyltransferase

Genes in the diagram:
GPAM

Metabolites:
CDP-DG(22:5(7Z,10Z,13Z,16Z,19Z)/22:6(4Z,7Z,10Z,13Z,16Z,19Z)); Coenzyme A; Cytidine monophosphate; Cytidine triphosphate; Dihydroxyacetone phosphate; Glycerol 3-phosphate; Hydrogen Ion; LysoPA(18:4(6Z,9Z,12Z,15Z)/0:0); NAD; NADH; PA(18:4(6Z,9Z,12Z,15Z)/18:0); PG(16:0/16:0); Phosphate; Pyrophosphate; Stearidonoyl-CoA; Stearoyl-CoA; Water

Reactions among these elements:
1. Dihydroxyacetone phosphate + NADH => Glycerol 3-phosphate + NAD; catalyst: Glycerol-3-phosphate dehydrogenase [NAD(+)], cytoplasmic (GPD1)
2. Stearidonoyl-CoA + Glycerol 3-phosphate => Coenzyme A + LysoPA(18:4(6Z,9Z,12Z,15Z)/0:0); catalyst: Glycerol-3-phosphate acyltransferase (GPAM)

References:
PMID 16678169, PMID 21173190, PMID 22409430, PMID 18238778, PMID 16460752, PMID 24549054, PMID 7772607, PMID 14702039, PMID 17974005